Pathway: Sulfur relay system - Staphylococcus aureus USA300-ISMMS1 (MRSA)
KEGG pathway saui04122
Organism: Staphylococcus aureus USA300-ISMMS1 (MRSA) (Prokaryotes > Bacteria > Bacilli > Staphylococcus)
The steps and any description are KEGG's general ones. This genome's genes are matched to them by orthology.
Class: Genetic Information Processing > Folding, sorting and degradation

[Interactions and regulation (reference wiring, genes placed by orthology)]
- AZ30_11980 [moaD] binds AZ30_12010 [moeB].
- AZ30_11980 [moaD] activates AZ30_11985 [MOCS2B].
- AZ30_08255 [iscS]/AZ30_08690 [iscS] activates AZ30_12010 [moeB].
- AZ30_08255 [iscS]/AZ30_08690 [iscS] activates AZ30_08685 [thiI].

[Genes]
- AZ30_08255: cysteine desulfurase [K04487; EC 2.8.1.7]
- AZ30_08690: aminotransferase [K04487; EC 2.8.1.7]
- AZ30_08250: thiouridylase [K00566; EC 2.8.1.13]
- AZ30_11985: molybdopterin synthase subunit 2 [K03635; EC 2.8.1.12]
- AZ30_11970: molybdenum cofactor biosynthesis protein A [K03639; EC 4.1.99.22]
- AZ30_11980: molybdopterin synthase small subunit [K03636]
- AZ30_12010: molybdopterin biosynthesis protein MoeB [K21029; EC 2.7.7.80]
- AZ30_12000: molybdenum cofactor biosynthesis protein C [K03637; EC 4.6.1.17]
- AZ30_12005: molybdenum cofactor biosynthesis protein B [K03638; EC 2.7.7.75]
- AZ30_08685: thiamine biosynthesis protein ThiI [K03151; EC 2.8.1.4]
